One subsystem of AGORA2 Campylobacter jejuni subsp jejuni LMG 9217, a genome-scale metabolic model of Campylobacter jejuni subsp jejuni LMG 9217, version 2.01: 10 reactions and 13 genes.

- 5-amino-1-(5-phospho-D-ribosyl)imidazole + Water → 4-Amino-5-hydroxymethyl-2-methylpyrimidine + glycolaldehyde + 0.5 O2 + hydrogenphosphate in the cytosol. 4-amino-5-hydroxymethyl-2-methylpyrimidine synthetase, encoded by CJE140_RS05015.
- 4-Amino-5-hydroxymethyl-2-methylpyrimidine + ATP → 4-Amino-2-methyl-5-phosphomethylpyrimidine + ADP + proton in the cytosol. hydroxymethylpyrimidine kinase (ATP) (EC 2.7.1.49), encoded by CJE140_RS04070.
- 4-Amino-2-methyl-5-phosphomethylpyrimidine + ATP → 2-Methyl-4-amino-5-hydroxymethylpyrimidine diphosphate + ADP in the cytosol. phosphomethylpyrimidine kinase (EC 2.7.4.7), encoded by 889249.3.935_18.peg.
- 2-Methyl-4-amino-5-hydroxymethylpyrimidine diphosphate + 4-Methyl-5-(2-phosphoethyl)-thiazole + proton → Diphosphate + Thiamin monophosphate in the cytosol. thiamine-phosphate diphosphorylase (EC 2.5.1.3), encoded by CJE140_RS04075.
- ATP + Thiamin monophosphate → ADP + Thiamine diphosphate in the cytosol. thiamine-phosphate kinase (EC 2.7.4.16), encoded by CJE140_RS07455 or WP_002887751.1.
- 2-Methyl-4-amino-5-hydroxymethylpyrimidine diphosphate + 4-Methyl-5-[2-(phosphonooxy)ethyl]-1,3-thiazole-2-carboxylate + 2 proton ⇌ Carbon dioxide + Diphosphate + Thiamin monophosphate in the cytosol. Thiamine-phosphate diphosphorylase, encoded by 889249.3.934_5.peg.
- 5-amino-1-(5-phospho-D-ribosyl)imidazole + Water + Nicotinamide adenine dinucleotide → 4-Amino-2-methyl-5-phosphomethylpyrimidine + 2 Formate + 3 proton + Nicotinamide adenine dinucleotide - reduced in the cytosol. 4-amino-2-methyl-5-phosphomethylpyrimidine synthetase, no gene assigned.
- 5-amino-1-(5-phospho-D-ribosyl)imidazole + S-Adenosyl-L-methionine → 4-Amino-2-methyl-5-phosphomethylpyrimidine + carbon monoxide + 5-Deoxyadenosine + Formate + 2 proton + L-methionine in the cytosol. 4-amino-2-methyl-5-phosphomethylpyrimidine synthetase, encoded by 889249.3.738_16.peg.
- 1-deoxy-D-xylulose 5-phosphate + Iminoglycine + Thiocarboxy-[ThiS protein] ⇌ 2-[(2R,5Z)-2-Carboxy-4-methylthiazol-5(2H)-ylidene]ethyl phosphate + 2 Water + proton + [ThiS protein] in the cytosol. Thiazole synthase, encoded by 889249.3.896.peg.
- ATP + L-cysteine + 1-deoxy-D-xylulose 5-phosphate + L-tyrosine → 4-Hydroxy-benzyl alcohol + 4-Methyl-5-(2-phosphoethyl)-thiazole + L-alanine + AMP + Carbon dioxide + Water + proton + Diphosphate in the cytosol. thiazole phosphate synthesis, encoded by CJE140_RS04255 and unknown gene and CJE140_RS08400 and unknown gene and CJE140_RS04250 and CJE140_RS04260.

Genes: CJE140_RS05015, 889249.3.738_16.peg, 889249.3.896.peg, CJE140_RS04070, 889249.3.935_18.peg, CJE140_RS04255, CJE140_RS08400, CJE140_RS04250, CJE140_RS04260, CJE140_RS07455, WP_002887751.1, CJE140_RS04075, 889249.3.934_5.peg

Subsystem: Thiamine metabolism